Pathway: Protein export - Acetivibrio thermocellus DSM 1313
KEGG pathway ctx03060
Organism: Acetivibrio thermocellus DSM 1313 (Prokaryotes > Bacteria > Clostridia > Acetivibrio)
Derived from the reference map by orthology, which does not show that the pathway is active here.
Class: Genetic Information Processing > Folding, sorting and degradation

Genes:
Clo1313_0465: preprotein translocase, SecY subunit [K03076]
Clo1313_0307: preprotein translocase, SecE subunit [K03073]
Clo1313_2089: preprotein translocase, SecG subunit [K03075]
Clo1313_1314: protein-export membrane protein SecD [K03072]
Clo1313_1315: protein-export membrane protein SecF [K03074]
Clo1313_1259: preprotein translocase, YajC subunit [K03210]
Clo1313_3030: membrane protein insertase, YidC/Oxa1 family [K03217]
Clo1313_0863: preprotein translocase, SecA subunit [K03070; EC 7.4.2.8]
Clo1313_1452: signal recognition particle protein [K03106; EC 3.6.5.4]
ffs (Clo1313_R0064): SRP RNA; RNA component of signal recognition particle [K01983]
Clo1313_1291: signal recognition particle-docking protein FtsY [K03110]
Clo1313_0924: signal peptidase I [K03100; EC 3.4.21.89]
Clo1313_1458: signal peptidase I [K03100; EC 3.4.21.89]
Clo1313_1874: signal peptidase I [K03100; EC 3.4.21.89]
Clo1313_2738: signal peptidase I [K03100; EC 3.4.21.89]
Clo1313_1309: lipoprotein signal peptidase [K03101; EC 3.4.23.36]
